ubiquinol-8 biosynthesis (eukaryotic) in Azospirillum sp. 47_25
Subsystem of 1896971.0 (lanl/friendlyNets), a genome-scale metabolic model of Azospirillum sp. 47_25. It holds 3 reactions.
The model file names no subsystems; reactions are grouped by the subsystem or pathway that their identifiers have in BiGG, VMH, KEGG or MetaCyc, so a group may be only a fragment of its pathway.

1. RXN-9277 (rxn25474_c0), EC 1.14.13.-
   NADPH + O2 + H+ + 3-Octaprenyl-4-hydroxybenzoate → 3,4-dihydroxy-5-all-trans-octaprenylbenzoate + H2O + NADP  (cytosol)

2. 3-octaprenyl-4,5-dihydroxybenzoate methyltransferase (rxn22114_c0), EC 2.1.1.114
   S-Adenosyl-L-methionine + 3,4-dihydroxy-5-all-trans-octaprenylbenzoate → S-Adenosyl-homocysteine + H+ + 3-(3,7,11,15,19,23-octamethyltetracosa-2,6,10,14,18,22-hexaenyl) -4-hydroxy-5-methoxy-benzoic acid  (cytosol)

3. RXN-9283 (rxn25479_c0), EC 4.1.1.-
   3-(3,7,11,15,19,23-octamethyltetracosa-2,6,10,14,18,22-hexaenyl) -4-hydroxy-5-methoxy-benzoic acid + H+ → CO2 + 2-Octaprenyl-6-methoxyphenol  (cytosol)